A KEGG organism pathway
Organism: Balaenoptera musculus (blue whale) (Eukaryotes > Animals > Mammals > Artiodactyla) (part 15 of 15)
Genes are placed on KEGG's reference pathway by orthology. The organism may not use every step.

Further reactions:
Links Long-chain acyl-CoA and CoA. Long-chain acyl-CoA + H2O <=> Long-chain fatty acid + CoA (R09450, EC 3.1.2.2). Catalysed by acyl-coenzyme A thioesterase 1/2/4: 118890285, ACOT4; acyl-coenzyme A thioesterase THEM4: THEM4 (118892590); acyl-coenzyme A thioesterase 7: ACOT7; acyl-coenzyme A thioesterase THEM5: THEM5 (118902310); acyl-coenzyme A thioesterase MBLAC2: MBLAC2 (118891706).
Prostaglandin F2alpha <=> Prostaglandin H2. Thioredoxin + Prostaglandin H2 <=> Thioredoxin disulfide + Prostaglandin F2alpha (R09506, EC 1.11.1.20). Catalysed by prostamide/prostaglandin F2alpha synthase: PRXL2B (118901597).
FADH2 <=> FAD. FAD + NADPH + H+ <=> FADH2 + NADP+ (R09520, EC 1.5.1.30). Catalysed by biliverdin reductase / flavin reductase: BLVRB.
Phosphatidylinositol-3,4,5-trisphosphate <=> 1-Phosphatidyl-1D-myo-inositol 3,4-bisphosphate. Phosphatidylinositol-3,4,5-trisphosphate + H2O <=> 1-Phosphatidyl-1D-myo-inositol 3,4-bisphosphate + Orthophosphate (R09827, EC 3.1.3.36, 3.1.3.86). Catalysed by inositol polyphosphate 5-phosphatase INPP5B/F: OCRL, INPP5B; phosphatidylinositol-3,4,5-trisphosphate 5-phosphatase 1: INPP5D (118898480); phosphatidylinositol-3,4,5-trisphosphate 5-phosphatase 2: INPPL1 (118899386); inositol polyphosphate 5-phosphatase INPP5E: INPP5E; synaptojanin: SYNJ1, SYNJ2.
Leukotriene C4 <=> Leukotriene D4. Leukotriene C4 + H2O <=> Leukotriene D4 + L-Glutamate (R09875, EC 3.4.19.14). Catalysed by gamma-glutamyltranspeptidase / glutathione hydrolase / leukotriene-C4 hydrolase: GGT5, GGT1.
2,3-Epoxymenaquinone <=> Menaquinol. 2,3-Epoxymenaquinone + Gla protein + H2O <=> Menaquinol + Gla protein precursor + CO2 + Oxygen (R09991, EC 4.1.1.90). Catalysed by vitamin K-dependent gamma-carboxylase: GGCX.
2,3-Epoxymenaquinone <=> Menaquinone. 2,3-Epoxymenaquinone + Dithiothreitol <=> Menaquinone + Oxidized dithiothreitol + H2O (R09992, EC 1.17.4.4). Catalysed by vitamin-K-epoxide reductase (warfarin-sensitive): VKORC1, VKORC1L1.
N-Acetylaspartylglutamylglutamate <=> N-Acetylaspartylglutamate. N-Acetylaspartylglutamylglutamate + H2O <=> N-Acetylaspartylglutamate + L-Glutamate (R10688, EC 3.4.17.21). Catalysed by glutamate carboxypeptidase II (folate hydrolase 1): 118900165.
N-Acetylaspartylglutamate <=> N-Acetyl-L-aspartate. ATP + N-Acetyl-L-aspartate + L-Glutamate <=> ADP + Orthophosphate + N-Acetylaspartylglutamate (R10678, EC 6.3.2.41, 6.3.2.42). Catalysed by beta-citrylglutamate/N-acetylaspartylglutamate synthase: 118884598, 118887952, RIMKLB; N-acetylaspartylglutamate/N-acetylaspartylglutamylglutamate synthase: RIMKLA (118886232).
N-Acetylaspartylglutamate <=> N-Acetyl-L-aspartate. N-Acetylaspartylglutamate + H2O <=> N-Acetyl-L-aspartate + L-Glutamate (R10687, EC 3.4.17.21). Catalysed by glutamate carboxypeptidase II (folate hydrolase 1): 118900165.
N-Acetylaspartylglutamylglutamate <=> N-Acetylaspartylglutamate. ATP + N-Acetylaspartylglutamate + L-Glutamate <=> ADP + Orthophosphate + N-Acetylaspartylglutamylglutamate (R10693, EC 6.3.2.42). Catalysed by N-acetylaspartylglutamate/N-acetylaspartylglutamylglutamate synthase: RIMKLA.
Very-long-chain (3R)-3-hydroxyacyl-CoA <=> Very-long-chain 3-oxoacyl-CoA. Very-long-chain (3R)-3-hydroxyacyl-CoA + NADP+ <=> Very-long-chain 3-oxoacyl-CoA + NADPH + H+ (R10826, EC 1.1.1.330). Catalysed by 17beta-estradiol 17-dehydrogenase / very-long-chain 3-oxoacyl-CoA reductase: 118885618, HSD17B12.
Very-long-chain (3R)-3-hydroxyacyl-CoA <=> Very-long-chain trans-2,3-dehydroacyl-CoA. Very-long-chain (3R)-3-hydroxyacyl-CoA <=> Very-long-chain trans-2,3-dehydroacyl-CoA + H2O (R10827, EC 4.2.1.134). Catalysed by very-long-chain (3R)-3-hydroxyacyl-CoA dehydratase: HACD3 (118890381), HACD1 (118890955), HACD2 (118894781), HACD4 (118896766).
1-Phosphatidyl-1D-myo-inositol 3,5-bisphosphate <=> 1-Phosphatidyl-1D-myo-inositol 5-phosphate. 1-Phosphatidyl-1D-myo-inositol 3,5-bisphosphate + H2O <=> 1-Phosphatidyl-1D-myo-inositol 5-phosphate + Orthophosphate (R10928, EC 3.1.3.95). Catalysed by myotubularin: MTM1; myotubularin-related protein 1/2: MTMR1 (118888425), MTMR2 (118899254); myotubularin-related protein 3/4: MTMR3 (118879992), MTMR4 (118886943); myotubularin-related protein 6/7/8: MTMR6 (118884148), MTMR7 (118887781), MTMR8 (118889515); myotubularin-related protein 14: MTMR14 (118904340).
1-Phosphatidyl-1D-myo-inositol 5-phosphate <=> 1-Phosphatidyl-D-myo-inositol 4,5-bisphosphate. ATP + 1-Phosphatidyl-1D-myo-inositol 5-phosphate <=> ADP + 1-Phosphatidyl-D-myo-inositol 4,5-bisphosphate (R05803, EC 2.7.1.149). Catalysed by 1-phosphatidylinositol-5-phosphate 4-kinase: PIP4K2B (118886283), PIP4K2A (118890661), PIP4K2C (118902437), 118906040.
(S)-2-Aminobutanoate <=> 2-Oxobutanoate. (S)-2-Aminobutanoate + 2-Oxoglutarate <=> 2-Oxobutanoate + L-Glutamate (R10991, EC 2.6.1.42). Catalysed by branched-chain amino acid aminotransferase: BCAT2, BCAT1.
(S)-2-Aminobutanoate <=> 2-Oxobutanoate. L-Alanine + 2-Oxobutanoate <=> Pyruvate + (S)-2-Aminobutanoate (R10992, EC 2.6.1.44). Catalysed by alanine-glyoxylate transaminase / (R)-3-amino-2-methylpropionate-pyruvate transaminase: AGXT2.
(S)-2-Aminobutanoate <=> gamma-L-Glutamyl-L-2-aminobutyrate. ATP + L-Glutamate + (S)-2-Aminobutanoate <=> ADP + Orthophosphate + gamma-L-Glutamyl-L-2-aminobutyrate (R10993, EC 6.3.2.2). Catalysed by glutamate---cysteine ligase catalytic subunit: GCLC; glutamate---cysteine ligase regulatory subunit: GCLM.
gamma-L-Glutamyl-L-2-aminobutyrate <=> Ophthalmate. ATP + gamma-L-Glutamyl-L-2-aminobutyrate + Glycine <=> ADP + Orthophosphate + Ophthalmate (R10994, EC 6.3.2.3). Catalysed by glutathione synthase: GSS.
Isomaltose <=> D-Glucose. Isomaltose + H2O <=> alpha-D-Glucose + D-Glucose (R01718, EC 3.2.1.10). Catalysed by sucrase-isomaltase: SI.
1-Phosphatidyl-1D-myo-inositol 3,5-bisphosphate <=> 1-Phosphatidyl-1D-myo-inositol 3-phosphate. 1-Phosphatidyl-1D-myo-inositol 3,5-bisphosphate + H2O <=> 1-Phosphatidyl-1D-myo-inositol 3-phosphate + Orthophosphate (R12124, EC 3.1.3.-). Catalysed by phosphatidylinositol 3,5-bisphosphate 5-phosphatase: FIG4 (118905394).
Polyprenol <=> Dolichol. Dolichol + NADP+ <=> Polyprenol + NADPH + H+ (R12299, EC 1.3.1.94). Catalysed by 3-oxo-5-alpha-steroid 4-dehydrogenase 3 / polyprenol reductase: SRD5A3.
Dolichol <=> Dolichyl phosphate. CTP + Dolichol <=> CDP + Dolichyl phosphate (R01018, EC 2.7.1.108). Catalysed by dolichol kinase: DOLK (118896715).
Dolichol <=> Dolichal. Dolichol + NADP+ <=> Dolichal + NADPH + H+ (R13403, EC 1.1.1.441). Catalysed by polyprenol dehydrogenase [NAD(P)H]: DHRSX (118888809).
Dolichal <=> ditrans,polycis-Polyprenal. Dolichal + NADP+ <=> ditrans,polycis-Polyprenal + NADPH + H+ (R13444, EC 1.3.1.94). Catalysed by 3-oxo-5-alpha-steroid 4-dehydrogenase 3 / polyprenol reductase: SRD5A3.
C22972 <=> C22966 + Hexadecanoic acid. C22972 + H2O <=> C22966 + Hexadecanoic acid (R12687, EC 3.-.-.-). Catalysed by GPI inositol-deacylase: PGAP1.
C22966 <=> C22967. C22966 + H2O <=> C22967 + Unsaturated fatty acid (R13395, EC 3.1.1.-). Catalysed by post-GPI attachment to proteins factor 3: PGAP3.
Sialyl-3-paragloboside <=> IV4GalNAcb-SPG ganglioside. Sialyl-3-paragloboside + UDP-N-acetyl-D-galactosamine <=> IV4GalNAcb-SPG ganglioside + UDP (R13169, EC 2.4.1.165). Catalysed by beta-1,4-N-acetylgalactosaminyltransferase 2: B4GALNT2 (118886811).
Globo-H <=> Globo-A. Globo-H + UDP-N-acetyl-D-galactosamine <=> Globo-A + UDP (R13171, EC 2.4.1.40). Catalysed by histo-blood group ABO system transferase: ABO.
Globo-H <=> Globo-B. Globo-H + UDP-D-galactose <=> Globo-B + UDP (R13172, EC 2.4.1.37). Catalysed by histo-blood group ABO system transferase: ABO.
5alpha-Pregnane-3,20-dione <=> 5alpha-Pregnan-17alpha-ol-3,20-dione. 5alpha-Pregnane-3,20-dione + [Reduced NADPH---hemoprotein reductase] + Oxygen <=> 5alpha-Pregnan-17alpha-ol-3,20-dione + [Oxidized NADPH---hemoprotein reductase] + H2O (R13212, EC 1.14.14.19). Catalysed by steroid 17alpha-monooxygenase / 17alpha-hydroxyprogesterone deacetylase: 118882672.
(GlcN)1 (Man)3 (EtN)2 (P)2 (protein)1 (Ino-P)1 <=> (GalNAc)1 (GlcN)1 (Man)3 (EtN)2 (P)2 (protein)1 (Ino-P)1. UDP-N-acetyl-D-galactosamine + G13046 <=> UDP + G13350 (R13390). Catalysed by post-GPI attachment to proteins factor 4: PGAP4 (118896623).
(GalNAc)1 (GlcN)1 (Man)3 (EtN)2 (P)2 (protein)1 (Ino-P)1 <=> (Gal)1 (GalNAc)1 (GlcN)1 (Man)3 (EtN)2 (P)2 (protein)1 (Ino-P)1. UDP-D-galactose + G13350 <=> UDP + G13351 (R13391, EC 2.4.1.62). Catalysed by ganglioside galactosyltransferase: B3GALT4.
Polyprenol <=> ditrans,polycis-Polyprenal. Polyprenol + NAD+ <=> ditrans,polycis-Polyprenal + NADH + H+ (R13402, EC 1.1.1.441). Catalysed by polyprenol dehydrogenase [NAD(P)H]: DHRSX.
21-Deoxycortisol <=> 11beta-Hydroxyandrost-4-ene-3,17-dione. 21-Deoxycortisol + [Reduced NADPH---hemoprotein reductase] + Oxygen <=> 11beta-Hydroxyandrost-4-ene-3,17-dione + Acetate + [Oxidized NADPH---hemoprotein reductase] + H2O (R13460, EC 1.14.14.32). Catalysed by steroid 17alpha-monooxygenase / 17alpha-hydroxyprogesterone deacetylase: 118882672.
Acyl-[acyl-carrier protein] + Malonyl-[acyl-carrier protein] <=> 3-Oxoacyl-[acyl-carrier protein] + CO2 + Acyl-carrier protein (R02768, EC 2.3.1.179). Catalysed by 3-oxoacyl-[acyl-carrier-protein] synthase II: OXSM.

Other genes on the map:
118885287: cytochrome b-c1 complex subunit Rieske, mitochondrial [K00411; EC 7.1.1.8]
CYTB (807738): ubiquinol-cytochrome c reductase cytochrome b subunit [K00412]
118883831: ubiquinol-cytochrome c reductase cytochrome c1 subunit [K00413]
118904358: ubiquinol-cytochrome c reductase core subunit 1 [K00414]
118881386: ubiquinol-cytochrome c reductase core subunit 2 [K00415]
118892153: ubiquinol-cytochrome c reductase subunit 6 [K00416]
118906632: ubiquinol-cytochrome c reductase subunit 9 [K00419]
SCD (118882565): acyl-CoA desaturase [K00507; EC 1.14.19.1]
SCD5 (118895798): stearoyl-CoA desaturase 5 [K00507; EC 1.14.19.1]
B3GAT1 (118899887): galactosylgalactosylxylosylprotein 3-beta-glucuronosyltransferase 1 isoform X1 [K00735; EC 2.4.1.135]
ST6GAL2 (118905615): beta-galactoside alpha-2,6-sialyltransferase 2 [K00779; EC 2.4.3.1]
ATP4A (118884801): potassium-transporting ATPase alpha chain 1 [K01542; EC 7.2.2.19]
ATP4B (118884392): LOW QUALITY PROTEIN: potassium-transporting ATPase subunit beta [K01543; EC 7.2.2.19]
ATP12A (118883940): potassium-transporting ATPase alpha chain 2 [K01544; EC 7.2.2.19]
GLCE (118890275): D-glucuronyl C5-epimerase [K01793; EC 5.1.3.17]
ATP8 (807735): F-type H+-transporting ATPase subunit 8 [K02125]
ATP6 (807740): F-type H+-transporting ATPase subunit a [K02126]
118879888: F-type H+-transporting ATPase subunit c [K02128]
ATP5MC1 (118887535): F-type H+-transporting ATPase subunit c [K02128]
118890389: F-type H+-transporting ATPase subunit c [K02128]
ATP5MC3 (118898412): F-type H+-transporting ATPase subunit c [K02128]
ATP5MC2 (118902477): F-type H+-transporting ATPase subunit c [K02128]
118906255: F-type H+-transporting ATPase subunit c [K02128]
ATP5ME (118895702): F-type H+-transporting ATPase subunit e [K02129]
118882635: LOW QUALITY PROTEIN: ATP synthase subunit f, mitochondrial-like [K02130]
118904362: ATP synthase subunit f, mitochondrial-like [K02130]
ATP5PF (118894174): F-type H+-transporting ATPase subunit 6 [K02131]
ATP5F1A (118906840): F-type H+-transporting ATPase subunit alpha [K02132]
118891785: LOW QUALITY PROTEIN: ATP synthase subunit beta, mitochondrial-like [K02133; EC 7.1.2.2]
118897987: LOW QUALITY PROTEIN: ATP synthase subunit beta, mitochondrial-like [K02133; EC 7.1.2.2]
ATP5F1B (118902281): ATP synthase subunit beta, mitochondrial [K02133; EC 7.1.2.2]
ATP5F1D (118892405): F-type H+-transporting ATPase subunit delta [K02134]
ATP5F1E (118881682): F-type H+-transporting ATPase subunit epsilon [K02135]
ATP5F1C (118890303): F-type H+-transporting ATPase subunit gamma [K02136]
118901322: F-type H+-transporting ATPase subunit gamma [K02136]
ATP5PO (118894750): F-type H+-transporting ATPase subunit O [K02137]
ATP5PD (118886395): F-type H+-transporting ATPase subunit d [K02138]
118900638: F-type H+-transporting ATPase subunit d [K02138]
118897691: ATP synthase subunit g, mitochondrial-like [K02140]
ATP5MG (118899889): ATP synthase subunit g, mitochondrial [K02140]
118901076: ATP synthase subunit g, mitochondrial-like [K02140]
ATP6V1H (118883727): V-type H+-transporting ATPase subunit H [K02144]
ATP6V1A (118894824): V-type proton ATPase catalytic subunit A [K02145; EC 7.1.2.2]
ATP6V0D2 (118883236): V-type H+-transporting ATPase subunit d [K02146]
ATP6V0D1 (118885538): V-type H+-transporting ATPase subunit d [K02146]
118880812: V-type proton ATPase subunit B, brain isoform-like [K02147]
118896969: V-type proton ATPase subunit B, brain isoform [K02147]
118897528: V-type proton ATPase subunit B, brain isoform-like [K02147]
ATP6V1B1 (118906026): V-type proton ATPase subunit B, kidney isoform [K02147]
ATP6V1C1 (118883606): V-type H+-transporting ATPase subunit C [K02148]
ATP6V1C2 (118905952): V-type H+-transporting ATPase subunit C [K02148]
ATP6V1D (118889788): V-type H+-transporting ATPase subunit D [K02149]
118898094: V-type H+-transporting ATPase subunit D [K02149]
ATP6V1E1 (118901721): V-type H+-transporting ATPase subunit E [K02150]
ATP6V1E2 (118905711): V-type H+-transporting ATPase subunit E [K02150]
ATP6V1F (118900776): V-type H+-transporting ATPase subunit F [K02151]
ATP6V1G3 (118881590): V-type H+-transporting ATPase subunit G [K02152]
118889142: V-type H+-transporting ATPase subunit G [K02152]
ATP6V1G1 (118896663): V-type H+-transporting ATPase subunit G [K02152]
ATP6V1G2 (118904318): V-type H+-transporting ATPase subunit G [K02152]
ATP6V0E1 (118893355): V-type proton ATPase subunit e 1 [K02153]
ATP6V0E2 (118901291): V-type proton ATPase subunit e 2 [K02153]
ATP6V0A1 (118886937): V-type proton ATPase 116 kDa subunit a1 isoform X1 [K02154]
TCIRG1 (118900199): V-type proton ATPase 116 kDa subunit a3 [K02154]
ATP6V0A4 (118901229): V-type proton ATPase 116 kDa subunit a isoform X1 [K02154]
ATP6V0A2 (118906865): V-type proton ATPase 116 kDa subunit a2 [K02154]
ATP6V0C (118881186): V-type H+-transporting ATPase 16kDa proteolipid subunit [K02155]
COX1 (807733): cytochrome c oxidase subunit I [K02256; EC 7.1.1.9]
118886262: cytochrome c oxidase assembly protein subunit 11 [K02258]
118894894: cytochrome c oxidase assembly protein subunit 17 [K02260]
COX2 (807732): cytochrome c oxidase subunit 2 [K02261]
COX3 (807744): cytochrome c oxidase subunit 3 [K02262]
118886072: cytochrome c oxidase subunit 5A, mitochondrial [K02264]
118905610: cytochrome c oxidase subunit 5b [K02265]
118883721: cytochrome c oxidase subunit 6C [K02268]
118905304: cytochrome c oxidase subunit 7A2, mitochondrial [K02270]
118900240: cytochrome c oxidase subunit 8A, mitochondrial [K02273]
FUOM (118883011): LOW QUALITY PROTEIN: fucose mutarotase [K02431; EC 5.1.3.29]
GNPDA1 (118892881): LOW QUALITY PROTEIN: glucosamine-6-phosphate isomerase 1 [K02564; EC 3.5.99.6]
GNPDA2 (118896006): glucosamine-6-phosphate isomerase 2 isoform X1 [K02564; EC 3.5.99.6]
NDST1 (118891725): bifunctional heparan sulfate N-deacetylase/N-sulfotransferase 1 [K02576; EC 3.5.1.-, 2.8.2.8]
NDST2 (118882502): bifunctional heparan sulfate N-deacetylase/N-sulfotransferase 2 isoform X1 [K02577; EC 3.5.1.-, 2.8.2.8]
118895162: bifunctional heparan sulfate N-deacetylase/N-sulfotransferase 3 isoform X1 [K02578; EC 3.5.1.-, 2.8.2.8]
118895758: bifunctional heparan sulfate N-deacetylase/N-sulfotransferase 4 isoform X1 [K02579; EC 3.5.1.-, 2.8.2.8]
SLC33A1 (118894658): MFS transporter, PAT family, solute carrier family 33 (acetyl-CoA transportor), member 1 [K03372; EC 2.3.1.-]
118900859: V-type H+-transporting ATPase 21kDa proteolipid subunit [K03661]
ATP6V0B (118906940): V-type H+-transporting ATPase 21kDa proteolipid subunit [K03661]
ATP6AP1 (118888576): V-type H+-transporting ATPase S1 subunit [K03662]
ST3GAL6 (118894114): type 2 lactosamine alpha-2,3-sialyltransferase isoform X1 [K03792; EC 2.4.3.6]
NDUFS4 (118893139): NADH dehydrogenase (ubiquinone) Fe-S protein 4 [K03937]
NDUFS5 (118886888): NADH dehydrogenase (ubiquinone) Fe-S protein 5 [K03938]
NDUFS6 (118893270): NADH dehydrogenase (ubiquinone) Fe-S protein 6 [K03939]
118889521: NADH dehydrogenase (ubiquinone) flavoprotein 3 [K03944]
NDUFV3 (118894426): NADH dehydrogenase (ubiquinone) flavoprotein 3 [K03944]
118881812: NADH dehydrogenase [ubiquinone] 1 alpha subcomplex subunit 1-like [K03945]
NDUFA2 (118892439): NADH dehydrogenase (ubiquinone) 1 alpha subcomplex subunit 2 [K03946]
NDUFA3 (118884783): NADH dehydrogenase (ubiquinone) 1 alpha subcomplex subunit 3 [K03947]
118896957: NADH dehydrogenase (ubiquinone) 1 alpha subcomplex subunit 3 [K03947]
118888804: NADH dehydrogenase (ubiquinone) 1 alpha subcomplex subunit 4 [K03948]
118889562: NADH dehydrogenase (ubiquinone) 1 alpha subcomplex subunit 4 [K03948]
COXFA4 (118900987): NADH dehydrogenase (ubiquinone) 1 alpha subcomplex subunit 4 [K03948]
COXFA4L2 (118901937): NADH dehydrogenase (ubiquinone) 1 alpha subcomplex subunit 4 [K03948]
NDUFA5 (118900962): NADH dehydrogenase (ubiquinone) 1 alpha subcomplex subunit 5 [K03949]
118880572: NADH dehydrogenase (ubiquinone) 1 alpha subcomplex subunit 6 [K03950]
NDUFA6 (118901632): NADH dehydrogenase (ubiquinone) 1 alpha subcomplex subunit 6 [K03950]
NDUFA7 (118891718): NADH dehydrogenase (ubiquinone) 1 alpha subcomplex subunit 7 [K03951]
NDUFA8 (118897320): NADH dehydrogenase (ubiquinone) 1 alpha subcomplex subunit 8 [K03952]
NDUFA9 (118902410): NADH dehydrogenase (ubiquinone) 1 alpha subcomplex subunit 9 [K03953]
NDUFA10 (118898052): NADH dehydrogenase (ubiquinone) 1 alpha subcomplex subunit 10 [K03954]
118896833: acyl carrier protein, mitochondrial-like [K03955]
NDUFA11 (118891695): NADH dehydrogenase (ubiquinone) 1 alpha subcomplex subunit 11 [K03956]
118886657: NADH dehydrogenase [ubiquinone] 1 beta subcomplex subunit 1-like [K03957]
NDUFB1 (118890227): NADH dehydrogenase [ubiquinone] 1 beta subcomplex subunit 1 [K03957]
118898350: NADH dehydrogenase (ubiquinone) 1 beta subcomplex subunit 2 [K03958]
NDUFB2 (118900687): NADH dehydrogenase (ubiquinone) 1 beta subcomplex subunit 2 [K03958]
118894480: NADH dehydrogenase [ubiquinone] 1 beta subcomplex subunit 3 [K03959]
118902788: NADH dehydrogenase [ubiquinone] 1 beta subcomplex subunit 3-like [K03959]
NDUFB4 (118894770): NADH dehydrogenase (ubiquinone) 1 beta subcomplex subunit 4 [K03960]
NDUFB5 (118894925): NADH dehydrogenase (ubiquinone) 1 beta subcomplex subunit 5 [K03961]
NDUFB6 (118896739): NADH dehydrogenase (ubiquinone) 1 beta subcomplex subunit 6 [K03962]
NDUFB7 (118892436): NADH dehydrogenase (ubiquinone) 1 beta subcomplex subunit 7 [K03963]
NDUFB8 (118883016): NADH dehydrogenase (ubiquinone) 1 beta subcomplex subunit 8 [K03964]
NDUFB9 (118883488): NADH dehydrogenase (ubiquinone) 1 beta subcomplex subunit 9 [K03965]
NDUFB10 (118881843): NADH dehydrogenase (ubiquinone) 1 beta subcomplex subunit 10 [K03966]
NDUFC1 (118895602): NADH dehydrogenase (ubiquinone) 1 subunit C1 [K03967]
NDUFC2 (118900079): NADH dehydrogenase (ubiquinone) 1 subunit C2 [K03968]
GPAA1 (118883379): GPI-anchor transamidase subunit GAA1 [K05289]
PIGK (118898779): GPI-anchor transamidase subunit K [K05290]
PIGS (118886776): GPI-anchor transamidase subunit S [K05291]
PIGT (118881527): GPI-anchor transamidase subunit T [K05292]
PIGU (118881468): GPI-anchor transamidase subunit U [K05293]
118890770: cytochrome c-like [K08738]
118892887: cytochrome c [K08738]
118894311: cytochrome c-like [K08738]
118898515: cytochrome c 2 [K08738]
118901102: cytochrome c [K08738]
118902432: cytochrome c-like [K08738]
118903341: cytochrome c-like [K08738]
B4GALNT3 (118902426): beta-1,4-N-acetylgalactosaminyltransferase 3 isoform X1 [K09656; EC 2.4.1.244]
B4GALNT4 (118898692): N-acetyl-beta-glucosaminyl-glycoprotein 4-beta-N-acetylgalactosaminyltransferase 1 isoform X1 [K09657; EC 2.4.1.244]
CHST8 (118885531): carbohydrate sulfotransferase 8 [K09672; EC 2.8.2.-]
CHST9 (118880226): carbohydrate sulfotransferase 9 [K09673; EC 2.8.2.-]
CHST10 (118906139): carbohydrate sulfotransferase 10 isoform X1 [K09674; EC 2.8.2.-]
B3GAT2 (118905055): galactosylgalactosylxylosylprotein 3-beta-glucuronosyltransferase 2 [K10157; EC 2.4.1.135]
FADS1 (118899179): acyl-CoA (8-3)-desaturase isoform X1 [K10224; EC 1.14.19.44]
NDUFB11 (118888521): NADH dehydrogenase (ubiquinone) 1 beta subcomplex subunit 11 [K11351]
NDUFA12 (118902623): NADH dehydrogenase (ubiquinone) 1 alpha subcomplex subunit 12 [K11352]
NDUFA13 (118893436): NADH dehydrogenase (ubiquinone) 1 alpha subcomplex subunit 13 [K11353]
PDHX (118899042): dihydrolipoamide dehydrogenase-binding protein of pyruvate dehydrogenase complex [K13997]
PFKFB1 (118888228): 6-phosphofructo-2-kinase/fructose-2, 6-bisphosphatase 1 isoform X1 [K19028; EC 2.7.1.105, 3.1.3.46]
PFKFB2 (118882522): 6-phosphofructo-2-kinase/fructose-2, 6-bisphosphatase 2 isoform X1 [K19029; EC 2.7.1.105, 3.1.3.46]
PFKFB4 (118903375): 6-phosphofructo-2-kinase/fructose-2, 6-bisphosphatase 4 isoform X1 [K19030; EC 2.7.1.105, 3.1.3.46]

Name of this pathway: Metabolic pathways - Balaenoptera musculus (blue whale)
KEGG pathway bmus01100

Modules complete in this genome:
Steroid hormone biosynthesis, cholesterol => pregnenolone => progesterone (M00107)
C21-Steroid hormone biosynthesis, progesterone => cortisol/cortisone (M00109)
C19/C18-Steroid hormone biosynthesis, pregnenolone => androstenedione => estrone (M00110)
Serine biosynthesis, glycerate-3P => serine (M00020)
GABA (gamma-Aminobutyrate) shunt (M00027)
Thyroid hormone biosynthesis, tyrosine => triiodothyronine/thyroxine (M00043)
C10-C20 isoprenoid biosynthesis, non-plant eukaryotes (M00367)
Urea cycle (M00029)
Methionine degradation (M00035)
Ubiquinone biosynthesis, eukaryotes, 4-hydroxybenzoate + polyprenyl-PP => ubiquinone (M00128)
Ascorbate biosynthesis, animals, glucose-1P => ascorbate (M00129)
Pyrimidine degradation, uracil => beta-alanine, thymine => 3-aminoisobutanoate (M00046)
De novo purine biosynthesis, PRPP + glutamine => IMP (M00048)
Adenine ribonucleotide biosynthesis, IMP => ADP,ATP (M00049)
Guanine ribonucleotide biosynthesis, IMP => GDP,GTP (M00050)
Pyrimidine ribonucleotide biosynthesis, UMP => UDP/UTP,CDP/CTP (M00052)
Inositol phosphate metabolism, PI=> PIP2 => Ins(1,4,5)P3 => Ins(1,3,4,5)P4 (M00130)
Inositol phosphate metabolism, Ins(1,3,4,5)P4 => Ins(1,3,4)P3 => myo-inositol (M00131)
Inositol phosphate metabolism, Ins(1,3,4)P3 => phytate (M00132)
Polyamine biosynthesis, arginine => ornithine => putrescine (M00134)
Lysine degradation, lysine => saccharopine => acetoacetyl-CoA (M00032)
Deoxyribonucleotide biosynthesis, ADP/GDP/CDP/UDP => dATP/dGTP/dCTP/dUTP (M00053)
Methionine salvage pathway (M00034)
Leucine degradation, leucine => acetoacetate + acetyl-CoA (M00036)
beta-Oxidation, acyl-CoA synthesis (M00086)
GABA biosynthesis, eukaryotes, putrescine => GABA (M00135)
Lactosylceramide biosynthesis (M00066)
C1-unit interconversion, eukaryotes (M00141)
NADH:ubiquinone oxidoreductase, mitochondria (M00142)
N-glycan precursor biosynthesis (M00055)
O-glycan biosynthesis, mucin type core (M00056)
Glycosaminoglycan biosynthesis, linkage tetrasaccharide (M00057)
Glycosaminoglycan biosynthesis, chondroitin sulfate backbone (M00058)
Glycosaminoglycan biosynthesis, heparan sulfate backbone (M00059)
Cysteine biosynthesis, homocysteine + serine => cysteine (M00338)
Melatonin biosynthesis, animals, tryptophan => serotonin => melatonin (M00037)
Tryptophan metabolism, tryptophan => kynurenine => 2-aminomuconate (M00038)
Catecholamine biosynthesis, tyrosine => dopamine => noradrenaline => adrenaline (M00042)
Tyrosine degradation, tyrosine => homogentisate (M00044)
Histidine degradation, histidine => N-formiminoglutamate => glutamate (M00045)
Creatine pathway (M00047)
NADH dehydrogenase (ubiquinone) Fe-S protein/flavoprotein complex, mitochondria (M00143)
NADH dehydrogenase (ubiquinone) 1 alpha subcomplex (M00146)
NADH dehydrogenase (ubiquinone) 1 beta subcomplex (M00147)
Succinate dehydrogenase (ubiquinone) (M00148)
Citrate cycle, first carbon oxidation, oxaloacetate => 2-oxoglutarate (M00010)
Citrate cycle, second carbon oxidation, 2-oxoglutarate => oxaloacetate (M00011)
Glycolysis, core module involving three-carbon compounds (M00002)
Gluconeogenesis, oxaloacetate => fructose-6P (M00003)
Pentose phosphate pathway (Pentose phosphate cycle) (M00004)
PRPP biosynthesis, ribose-5P => PRPP (M00005)
Pentose phosphate pathway, oxidative phase, glucose-6P => ribulose-5P (M00006)
Glycolysis (Embden-Meyerhof pathway), glucose => pyruvate (M00001)
Glutathione biosynthesis, glutamate => glutathione (M00118)
Fatty acid elongation in endoplasmic reticulum (M00415)
Pentose phosphate pathway, non-oxidative phase, fructose-6P => ribose-5P (M00007)
Citrate cycle (TCA cycle, Krebs cycle) (M00009)
Cholecalciferol biosynthesis (M00103)
Conjugated bile acid biosynthesis, cholate => taurocholate/glycocholate (M00106)
Glucuronate pathway (uronate pathway) (M00014)
Proline biosynthesis, glutamate => proline (M00015)
Coenzyme A biosynthesis, pantothenate => CoA (M00120)
C5 isoprenoid biosynthesis, mevalonate pathway (M00095)
Acylglycerol degradation (M00098)
Sphingosine biosynthesis (M00099)
Sphingosine degradation (M00100)
Cholesterol biosynthesis, FPP => cholesterol (M00101)
Propanoyl-CoA metabolism, propanoyl-CoA => succinyl-CoA (M00741)
Cytochrome bc1 complex respiratory unit (M00151)
UDP-Glc biosynthesis, Glc => UDP-Glc (M00549)
Betaine biosynthesis, choline => betaine (M00555)
Glycine cleavage system (M00621)
Galactose degradation, Leloir pathway, galactose => alpha-D-glucose-1P (M00632)
UDP-Gal biosynthesis, Gal => UDP-Gal (M00554)
Sulfoglycolipids biosynthesis, ceramide/1-alkyl-2-acylglycerol => sulfatide/seminolipid (M00067)
Glycosphingolipid biosynthesis, globo-series, LacCer => Gb4Cer (M00068)
Glycosphingolipid biosynthesis, ganglio series, LacCer => GT3 (M00069)
Glycosphingolipid biosynthesis, lacto-series, LacCer => Lc4Cer (M00070)
Glycosphingolipid biosynthesis, neolacto-series, LacCer => nLc4Cer (M00071)
N-glycosylation by oligosaccharyltransferase (M00072)
N-glycan precursor trimming (M00073)
N-glycan biosynthesis, complex type (M00075)
Dermatan sulfate degradation (M00076)
Chondroitin sulfate degradation (M00077)
F-type ATPase, eukaryotes (M00158)
V-type ATPase, eukaryotes (M00160)
Heparan sulfate degradation (M00078)
Keratan sulfate degradation (M00079)
Fatty acid biosynthesis, initiation (M00082)
Fatty acid biosynthesis, elongation (M00083)
Pyruvate oxidation, pyruvate => acetyl-CoA (M00307)
Fatty acid elongation in mitochondria (M00085)
beta-Oxidation (M00087)
Triacylglycerol biosynthesis (M00089)
Phosphatidylcholine (PC) biosynthesis, choline => PC (M00090)
Phosphatidylcholine (PC) biosynthesis, PE => PC (M00091)
Phosphatidylethanolamine (PE) biosynthesis, ethanolamine => PE (M00092)
Ceramide biosynthesis (M00094)
beta-Oxidation, peroxisome, VLCFA (M00861)
Fatty acid biosynthesis in mitochondria, animals (M00873)
Heme biosynthesis, animals and fungi, glycine => heme (M00868)
Tetrahydrobiopterin biosynthesis, GTP => BH4 (M00842)
Arginine biosynthesis, ornithine => arginine (M00844)
Glycogen degradation, glycogen => glucose-6P (M00855)
Glycogen biosynthesis, glucose-1P => glycogen/starch (M00854)
Lipoic acid biosynthesis, eukaryotes, octanoyl-ACP => dihydrolipoyl-H (M00882)
Lipoic acid biosynthesis, animals and bacteria, octanoyl-ACP => dihydrolipoyl-H => dihydrolipoyl-E2 (M00883)
Molybdenum cofactor biosynthesis, GTP => molybdenum cofactor (M00880)
UDP-GlcNAc biosynthesis, eukaryotes, Fru-6P => UDP-GlcNAc (M00892)
O-glycan biosynthesis, mannose type (core M3) (M00872)
beta-Oxidation, peroxisome, tri/dihydroxycholestanoyl-CoA => choloyl/chenodeoxycholoyl-CoA (M00862)
Pyrimidine deoxyribonucleotide biosynthesis, UDP => dTTP (M00938)
Proline degradation, proline => glutamate (M00970)
Proline metabolism (M00972)
Guanine ribonucleotide degradation, GMP => Urate (M00959)
CMP-Neu5Ac/Neu5Gc biosynthesis, animals, UDP-GlcNAc => CMP-Neu5Ac => CMP-Neu5Gc (M00955)
Betaine metabolism, animals, betaine => glycine (M00974)
Adenine ribonucleotide degradation, AMP => Urate (M00958)
NAD biosynthesis, tryptophan => quinolinate => NAD (M00912)
GDP-L-Fuc biosynthesis, GDP-Man => GDP-L-Fuc (M01016)
C19-Steroid hormone biosynthesis (androgen backdoor pathway), pregnenolone => androsterone => dihydrotestosterone (M00977)
GPI-anchor remodeling (M00983)
UDP-GlcNAc biosynthesis, GlcNAc => UDP-GlcNAc (M01003)
GDP-Man biosynthesis, Man => GDP-Man (M01015)
GDP-L-Fuc biosynthesis, L-Fuc => GDP-L-Fuc (M01001)
GDP-Man biosynthesis, Fru-6P => GDP-Man (M01000)
C19-Steroid hormone biosynthesis, pregnenolone => testosterone => dihydrotestosterone (M00976)

Related pathways:
Glycolysis / Gluconeogenesis; Citrate cycle (TCA cycle); Pentose phosphate pathway; Pentose and glucuronate interconversions; Fructose and mannose metabolism; Galactose metabolism; Ascorbate and aldarate metabolism; Fatty acid biosynthesis; Fatty acid elongation; Fatty acid degradation; Steroid biosynthesis; Primary bile acid biosynthesis; Ubiquinone and other terpenoid-quinone biosynthesis; Steroid hormone biosynthesis; Oxidative phosphorylation; Arginine biosynthesis; Purine metabolism; Caffeine metabolism; Pyrimidine metabolism; Alanine, aspartate and glutamate metabolism; Glycine, serine and threonine metabolism; Cysteine and methionine metabolism; Valine, leucine and isoleucine degradation; Valine, leucine and isoleucine biosynthesis; Lysine degradation; Arginine and proline metabolism; Histidine metabolism; Tyrosine metabolism; Phenylalanine metabolism; Tryptophan metabolism; Phenylalanine, tyrosine and tryptophan biosynthesis; beta-Alanine metabolism; Taurine and hypotaurine metabolism; Phosphonate and phosphinate metabolism; Selenocompound metabolism; D-Amino acid metabolism; Glutathione metabolism; Starch and sucrose metabolism; N-Glycan biosynthesis; Other glycan degradation; Mucin type O-glycan biosynthesis; Various types of N-glycan biosynthesis; Other types of O-glycan biosynthesis; Mannose type O-glycan biosynthesis; Amino sugar and nucleotide sugar metabolism; Neomycin, kanamycin and gentamicin biosynthesis; Glycosaminoglycan degradation; Glycosaminoglycan biosynthesis - chondroitin sulfate / dermatan sulfate; Glycosaminoglycan biosynthesis - keratan sulfate; Glycosaminoglycan biosynthesis - heparan sulfate / heparin; Glycerolipid metabolism; Inositol phosphate metabolism; Glycosylphosphatidylinositol (GPI)-anchor biosynthesis; Glycerophospholipid metabolism; Ether lipid metabolism; Arachidonic acid metabolism; Linoleic acid metabolism; alpha-Linolenic acid metabolism; Sphingolipid metabolism; Glycosphingolipid biosynthesis - lacto and neolacto series; Glycosphingolipid biosynthesis - globo and isoglobo series; Glycosphingolipid biosynthesis - ganglio series; Pyruvate metabolism; Glyoxylate and dicarboxylate metabolism; Propanoate metabolism; Butanoate metabolism; One carbon pool by folate; Thiamine metabolism; Riboflavin metabolism; Vitamin B6 metabolism; Nicotinate and nicotinamide metabolism; Pantothenate and CoA biosynthesis; Biotin metabolism; Lipoic acid metabolism; Folate biosynthesis; Retinol metabolism; Porphyrin metabolism; Terpenoid backbone biosynthesis; Nitrogen metabolism; Sulfur metabolism; Metabolism of xenobiotics by cytochrome P450; Drug metabolism - cytochrome P450; Drug metabolism - other enzymes; Biosynthesis of unsaturated fatty acids
